L-isoleucine biosynthesis II in Ectocarpus
Subsystem of phaeogem Ectocarpus sp3 FEMALE, a genome-scale metabolic model of Ectocarpus. It holds 4 reactions and 10 genes.

- H+ + pyruvate + 2-oxobutanoate -> (S)-2-aceto-2-hydroxybutanoate + CO2 in the cytosol. 2-aceto-2-hydroxy-butyrate synthase, encoded by Ecto_sp3_F_contig67_14774_1.
- L-isoleucine + 2-oxoglutarate <-> L-glutamate + (3S)-3-methyl-2-oxopentanoate in the cytosol. L-Isoleucine:2-oxoglutarate aminotransferase, encoded by (Ecto_sp3_F_contig31257_9109_1 and Ecto_sp3_F_contig5343_13006_1) or (Ecto_sp3_F_contig910_17276_1) or (Ecto_sp3_F_contig692_15011_1) or (Ecto_sp3_F_contig6550_14608_1) or (Ecto_sp3_F_contig6550_14608_1 and Ecto_sp3_F_contig31257_9109_1 and Ecto_sp3_F_contig5343_13006_1) or (Ecto_sp3_F_contig5343_13006_1).
- (R)-2,3-dihydroxy-3-methylpentanoate -> (3S)-3-methyl-2-oxopentanoate + H2O in the cytosol. 2,3-Dihydroxy-3-methylvalerate dehydratase, encoded by Ecto_sp3_F_contig306_8972_1 and Ecto_sp3_F_contig6233_14264_1.
- (R)-citramalate <-> citraconate + H2O in the cytosol. (R)-2-Methylmalate hydro-lyase, encoded by (Ecto_sp3_F_contig651_14572_1) or (Ecto_sp3_F_contig2451_7401_1).